One subsystem of AGORA2 Campylobacter jejuni subsp jejuni NCTC 11168 BN148, a genome-scale metabolic model of Campylobacter jejuni subsp jejuni NCTC 11168 BN148, version 2.01: 19 reactions and 21 genes.

1. succinate dehyrdogenase, EC 1.3.99.1
   FADH2 + Ubiquinone-8 <-> FAD + Ubiquinol-8  (cytosol)
   Genes: (BN148_RS02150 or BN148_RS01980 or WP_002858522.1) and (BN148_RS01985 or BN148_RS02155)

2. aconitase (half-reaction A, Citrate hydro-lyase), EC 4.2.1.3
   Citrate <-> cis-Aconitate + H2O  (cytosol)
   Genes: BN148_RS04135

3. aconitase (half-reaction B, Isocitrate hydro-lyase), EC 4.2.1.3
   cis-Aconitate + H2O <-> Isocitrate  (cytosol)
   Genes: BN148_RS04135

4. Isocitrate Dehydrogenase (NADP), EC 1.1.1.42
   Isocitrate + NADP+ -> 2-Oxoglutarate + CO2 + NADPH  (cytosol)
   Genes: 1211776.3.517_10.peg or 1211776.3.517_10.peg

5. 2-oxoglutarate synthase (rev), EC 1.2.7.3
   CO2 + Reduced ferredoxin + Succinyl-CoA <-> 2-Oxoglutarate + CoA + Oxidized ferredoxin + H+  (cytosol)
   Genes: 1211776.3.521_16.peg or 1211776.3.524_17.peg

6. citrate synthase, EC 2.3.3.1, 2.3.3.16, 2.3.3.3
   Acetyl-CoA + H2O + Oxaloacetate -> Citrate + CoA + H+  (cytosol)

7. Oxaloacetate synthase, reversible, EC 2.3.3.1, 2.3.3.3, 4.1.3.7
   Citrate + CoA + H+ <-> Acetyl-CoA + H2O + Oxaloacetate  (cytosol)
   Genes: 1211776.3.1646.peg

8. Malate Dehydrogenase, EC 1.1.1.299, 1.1.1.37
   L-malate + NAD+ <-> H+ + NADH + Oxaloacetate  (cytosol)
   Genes: 1211776.3.518_38.peg

9. ITP oxaloacetate carboxy lyase adding ITP phosphoenolpyruvate forming, irreversible
   ITP(3-) + Oxaloacetate -> CO2 + IDP(3-) + Phosphoenolpyruvate  (cytosol)
   Genes: BN148_RS04070

10. phosphoenolpyruvate carboxykinase, EC 4.1.1.49
   ATP + Oxaloacetate -> ADP + CO2 + Phosphoenolpyruvate  (cytosol)
   Genes: 1211776.3.908_20.peg

11. fumarate reductase, EC 1.3.99.1
   Fumarate + Menaquinol 8 -> Menaquinone 8 + Succinate  (cytosol)
   Genes: (WP_002858522.1 or BN148_RS01980 or BN148_RS02150) or unknown genes and WP_002854193.1 and unknown genes or ((BN148_RS01985 or BN148_RS02155) and (WP_002858522.1 or BN148_RS01980 or BN148_RS02150))

12. Malate dehydrogenase (menaquinone 8 as acceptor), EC 1.1.5.4
   L-malate + Menaquinone 8 -> Menaquinol 8 + Oxaloacetate  (cytosol)
   Genes: 1211776.3.381_40.peg

13. succinate dehydrogenase, EC 1.3.5.2
   FAD + Succinate <-> FADH2 + Fumarate  (cytosol)
   Genes: ((BN148_RS01985 or BN148_RS02155) and (WP_002858522.1 or BN148_RS01980 or BN148_RS02150) and unknown gene) or WP_002854193.1

14. fumarate reductase, EC 1.3.99.1
   Fumarate + Ubiquinol-8 -> Ubiquinone-8 + Succinate  (cytosol)

15. succinate dehydrogenase (irreversible), EC 1.3.5.2
   Ubiquinone-8 + Succinate -> Fumarate + Ubiquinol-8  (cytosol)

16. Fumarase, EC 4.2.1.2
   Fumarate + H2O <-> L-malate  (cytosol)
   Genes: 1211776.3.1333_36.peg or 1211776.3.82_36.peg

17. (S)-Malate:FAD oxidoreductase, irreversible
   FAD + L-malate -> FADH2 + Oxaloacetate  (cytosol)
   Genes: BN148_RS01900 or WP_002854402.1

18. Malate dehydrogenase (ubiquinone 8 as acceptor), EC 1.1.5.4
   L-malate + Ubiquinone-8 -> Oxaloacetate + Ubiquinol-8  (cytosol)
   Genes: 1211776.3.381_40.peg

19. succinyl-CoA synthetase (ADP-forming), EC 6.2.1.5
   ATP + CoA + Succinate <-> ADP + phosphate + Succinyl-CoA  (cytosol)
   Genes: 1211776.3.519_21.peg or 1211776.3.520_20.peg

Genes: BN148_RS04135, WP_002858522.1, BN148_RS01980, BN148_RS02150, WP_002854193.1, BN148_RS01985, BN148_RS02155, 1211776.3.1333_36.peg, 1211776.3.82_36.peg, 1211776.3.517_10.peg, BN148_RS01900, WP_002854402.1, 1211776.3.518_38.peg, 1211776.3.381_40.peg, BN148_RS04070, 1211776.3.1646.peg, 1211776.3.521_16.peg, 1211776.3.524_17.peg, 1211776.3.908_20.peg, 1211776.3.519_21.peg, 1211776.3.520_20.peg

Subsystem: Citric acid cycle